# De Novo Triacylglycerol Biosynthesis TG(8:0/17:0/21:0) (SMP0139417)

Organism: Mus musculus
Category: Metabolite Pathway / Metabolic

## Summary
A triglyceride (TG, triacylglycerol, TAG, or triacylglyceride) is an ester derived from glycerol and three fatty acids. Triglycerides are the main constituents of body fat in humans and other animals, as well as vegetable fat. They are also present in the blood to enable the bidirectional transference of adipose fat and blood glucose from the liver, and are a major component of human skin oils. (Wikipedia) De novo biosynthesis of triglycerides is also known as the phosphatidic acid pathway, and it is mainly associated with the liver and adipose tissue. All membrane-localized enzymes are coloured dark green in the image. First, dihydroxyacetone phosphate (or glycerone phosphate) from glycolysis is used by the cytosolic enzyme glycerol-3-phosphate dehydrogenase [NAD(+)] to synthesize sn-glycerol 3-phosphate. Second, the mitochondrial outer membrane enzyme glycerol-3-phosphate acyltransferase esterifies an acyl-group to the sn-1 position of sn-glycerol 3-phosphate to form 1-acyl-sn-glycerol 3-phosphate (lysophosphatidic acid or LPA). The next three steps are localized to the endoplasmic reticulum membrane. The enzyme 1-acyl-sn-glycerol-3-phosphate acyltransferase converts LPA into phosphatidic acid (1,2-diacyl-sn-glycerol 3-phosphate) by esterifying an acyl-group to the sn-2 position of the glycerol backbone. Next, magnesium-dependent phosphatidate phosphatase catalyzes the conversion of phosphatidic acid into diacylglycerol. Last, the enzyme diacylglycerol O-acyltransferase synthesizes triacylglycerol from diacylglycerol and a fatty acyl-CoA.

## Reactions among these elements
1. Dihydroxyacetone phosphate + NADH => Glycerol 3-phosphate + NAD; catalyst: Glycerol-3-phosphate dehydrogenase [NAD(+)], cytoplasmic (Gpd1)
2. Octanoyl-CoA + Glycerol 3-phosphate => Coenzyme A + LysoPA(8:0/0:0); catalyst: Glycerol-3-phosphate acyltransferase (Gpam)
3. LysoPA(8:0/0:0) + Heptadecanoyl-CoA => Coenzyme A + PA(8:0/17:0); catalyst: 1-Acyl-sn-glycerol-3-phosphate acyltransferase (Agpat2)
4. PA(8:0/17:0) + Water => DG(8:0/17:0/0:0) + Phosphate; catalyst: Phosphatidate phosphatase (Lpin1)
5. DG(8:0/17:0/0:0) + Heneicosanoyl-CoA => TG(8:0/17:0/21:0) + Coenzyme A; catalyst: Diacylglycerol O-acyltransferase

## Proteins
Glycerol-3-phosphate dehydrogenase [NAD(+)], cytoplasmic (Gpd1, P13707); Glycerol-3-phosphate dehydrogenase [NAD(+)], cytoplasmic (Gpd1, Q5DTS5); Glycerol-3-phosphate acyltransferase; 1-acyl-sn-glycerol-3-phosphate acyltransferase

## Genes in the diagram
Gpam, Agpat1, Lpin1, Dgat1

## Metabolites
Coenzyme A; DG(8:0/17:0/0:0); Dihydroxyacetone phosphate; Glycerol 3-phosphate; Heneicosanoyl-CoA; Heptadecanoyl-CoA; Hydrogen Ion; LysoPA(8:0/0:0); NAD; NADH; Octanoyl-CoA; PA(8:0/17:0); Phosphate; TG(8:0/17:0/21:0); Water

## References
PMID 3027100, PMID 3755721, PMID 3015943, PMID 1721057, PMID 16682971, PMID 16141072, PMID 9299423, PMID 14656967, PMID 15367102, PMID 11792863, PMID 11138012, PMID 9789033